Naphthalene degradation in Limosilactobacillus reuteri
Subsystem of Lactobacillus reuteri strain LR0 (Tjmoutinho/Lactobacillus), a genome-scale metabolic model of Limosilactobacillus reuteri. It holds 7 reactions and 5 genes.
The model file names no subsystems; reactions are grouped by the subsystem or pathway that their identifiers have in BiGG, VMH, KEGG or MetaCyc, so a group may be only a fragment of its pathway.

- H2O + NAD + 3-Methylsalicylaldehyde <-> NADH + 2 H+ + 3-Methylsalicylate in the cytosol. rxn04723 (EC 1.2.1.-), encoded by 1598_._311_._peg_._2074.
- NAD + (2-Naphthyl)methanol <-> NADH + H+ + 2-Naphthaldehyde in the cytosol. (2-naphthyl)methanol:NAD+ oxidoreductase (EC 1.1.1.1), encoded by 1598_._311_._peg_._1699 or 1598_._311_._peg_._451 or 1598_._311_._peg_._837 or 1598_._311_._peg_._917.
- H2O + NAD + 2-Naphthaldehyde <-> NADH + 2 H+ + 2-Naphthoic acid in the cytosol. rxn04737 (EC 1.2.1.-), encoded by 1598_._311_._peg_._2074.
- H2O + NAD + Salicylaldehyde <-> NADH + 2 H+ + SALC in the cytosol. salicylaldehyde:NAD+ oxidoreductase (EC 1.2.1.-, 1.2.1.65), encoded by 1598_._311_._peg_._2074.
- NAD + 1-Naphthalenemethanol <-> NADH + H+ + 1-Naphthaldehyde in the cytosol. 1-hydroxymethylnaphthalene:NAD+ oxidoreductase (EC 1.1.1.1), encoded by 1598_._311_._peg_._1699 or 1598_._311_._peg_._451 or 1598_._311_._peg_._837 or 1598_._311_._peg_._917.
- H2O + NAD + 1-Naphthaldehyde <-> NADH + 2 H+ + 1-Naphthoic acid in the cytosol. rxn04727 (EC 1.2.1.-), encoded by 1598_._311_._peg_._2074.
- H2O + NAD + 4-Hydroxymethylsalicylaldehyde <-> NADH + 2 H+ + 4-Hydroxymethylsalicylate in the cytosol. rxn04744 (EC 1.2.1.-), encoded by 1598_._311_._peg_._2074.